KBase model GCF_001281045.1: Glycine, serine and threonine metabolism
Organism: Spiroplasma cantharicola
9 reactions and 3 genes.
The model file names no subsystems; reactions are grouped by the subsystem or pathway that their identifiers have in BiGG, VMH, KEGG or MetaCyc, so a group may be only a fragment of its pathway.

1. 5,10-Methylenetetrahydrofolate:glycine hydroxymethyltransferase (rxn00692_c0), EC 2.1.2.1
   H2O + Glycine + 5-10-Methylenetetrahydrofolate ⇌ L-Serine + Tetrahydrofolate  (cytosol)
   Genes: SCANT_RS02890

2. L-Threonine:NAD+ oxidoreductase (rxn01068_c0), EC 1.1.1.103
   NAD + L-Threonine ⇌ NADH + H+ + L-2-Amino-acetoacetate  (cytosol)
   Genes: SCANT_RS00315

3. Acetyl-CoA:glycine C-acetyltransferase (rxn00274_c0), EC 2.3.1.29
   Acetyl-CoA + Glycine ⇌ CoA + L-2-Amino-acetoacetate  (cytosol)
   Genes: SCANT_RS00310

4. L-serine ammonia-lyase (rxn00165_c0), EC 4.2.1.13, 4.3.1.17, 4.3.1.19
   NH3 + Pyruvate → L-Serine  (cytosol)

5. O-phospho-L-homoserine phosphate-lyase (adding water;L-threonine-forming) (rxn01069_c0), EC 4.2.3.1, 4.2.99.2
   Phosphate + L-Threonine → H2O + O-Phospho-L-homoserine  (cytosol)

6. ATP:L-homoserine O-phosphotransferase (rxn01300_c0), EC 2.7.1.39
   ADP + H+ + O-Phospho-L-homoserine → ATP + L-Homoserine  (cytosol)

7. L-Homoserine:NADP+ oxidoreductase (rxn01302_c0), EC 1.1.1.3
   NADP + L-Homoserine → NADPH + H+ + L-Aspartate4-semialdehyde  (cytosol)

8. Succinyl-CoA:glycine C-succinyl-transferase(decarboxylating) (rxn00599_c0), EC 2.3.1.37
   Glycine + H+ + Succinyl-CoA → CoA + CO2 + 5-Aminolevulinate  (cytosol)

9. L-threonine ammonia-lyase (2-oxobutanoate-forming) (rxn00737_c0), EC 4.3.1.19
   L-Threonine → NH3 + 2-Oxobutyrate  (cytosol)

Genes: SCANT_RS02890, SCANT_RS00315, SCANT_RS00310